454154.0 (lanl/friendlyNets): Fructose and mannose metabolism
Organism: Paraprevotella clara
9 reactions and 7 genes.
The model file names no subsystems; reactions are grouped by the subsystem or pathway that their identifiers have in BiGG, VMH, KEGG or MetaCyc, so a group may be only a fragment of its pathway.

- L-Fuculose1-phosphate ⇌ L-Lactaldehyde + Glycerone-phosphate in the cytosol. L-Fuculose-1-phosphate lactaldehyde-lyase (EC 4.1.2.17), encoded by WP_118147721.1.
- D-fructose-1-phosphate ⇌ D-Glyceraldehyde + Glycerone-phosphate in the cytosol. D-Fructose 1-phosphate D-glyceraldehyde-3-phosphate-lyase (EC 4.1.2.13), encoded by WP_008630200.1.
- GDP-L-fucose + NADP ⇌ NADPH + H+ + GDP-4-dehydro-D-rhamnose in the cytosol. GDP-L-fucose:NADP+ 4-oxidoreductase (3,5-epimerizing) (EC 1.1.1.271), encoded by WP_008630140.1.
- Sorbitol + NAD ⇌ NADH + H+ + D-Fructose in the cytosol. D-Glucitol:NAD+ 2-oxidoreductase (EC 1.1.1.124, 1.1.1.138, 1.1.1.14), encoded by WP_118146164.1.
- D-mannose-6-phosphate ⇌ D-Mannose1-phosphate in the cytosol. D-Mannose 6-phosphate 1,6-phosphomutase (EC 5.4.2.8), encoded by WP_118146773.1.
- D-Mannose1-phosphate + GTP → PPi + GDP-mannose in the cytosol. GTP:alpha-D-mannose-1-phosphate guanylyltransferase (EC 2.7.7.13), encoded by WP_118146692.1.
- GDP-mannose → H2O + GDP-4-dehydro-D-rhamnose in the cytosol. GDP-mannose 4,6-hydro-lyase (GDP-4-dehydro-6-deoxy-D-mannose-forming) (EC 4.2.1.47), encoded by WP_008630142.1.
- GDP + D-Mannose1-phosphate → Phosphate + GDP-mannose in the cytosol. GDP:D-mannose-1-phosphate guanylyltransferase (EC 2.7.7.22), encoded by WP_118146692.1.
- D-mannose-6-phosphate → 6-O-phosphonato-beta-D-fructofuranose in the cytosol. D-mannose-6-phosphate aldose-ketose-isomerase (EC 5.3.1.8), no gene assigned.